NAD Metabolism in Oxalobacter formigenes HC 1
Subsystem of EMBL GEMs Oxalobacter formigenes HC 1, a genome-scale metabolic model of Oxalobacter formigenes HC 1. It holds 5 reactions and 3 genes.
The model file names no subsystems; reactions are grouped by the subsystem or pathway that their identifiers have in BiGG, VMH, KEGG or MetaCyc, so a group may be only a fragment of its pathway.

- ATP + Deamino-NAD+ + L-Glutamine + H2O -> AMP + L-Glutamate + H+ + NAD+ + Diphosphate in the cytosol. Nicotinate-mononucleotide adenylyltransferase (EC 6.3.5.1), encoded by BRW83_RS05075 [WP_005881000_1] or mnmA [WP_005881732_1].
- H2O + NMN -> Phosphate + N Ribosylnicotinamide C11H15N2O5 in the cytosol. Nicotinamide ribonucleotide phosphohydrolase (EC 3.1.3.5), encoded by BRW83_RS09155 [WP_005879877_1].
- Phosphate + N Ribosylnicotinamide C11H15N2O5 <-> H+ + Nicotinamide + Alpha-D-Ribose 1-phosphate in the cytosol. Purine nucleoside phosphorylase (EC 2.4.2.1), no gene assigned.
- H+ + Nicotinate + Alpha-D-Ribose 1-phosphate -> Phosphate + Nicotinate D-ribonucleoside in the cytosol. Nucleotide phosphatase (EC 2.4.2.1), no gene assigned.
- ATP + Nicotinate D-ribonucleoside -> ADP + H+ + Nicotinate D-ribonucleotide in the cytosol. Nicotinate D-ribonucleotide synthase (ATP) (EC 2.7.1.173), encoded by BRW83_RS09155 [WP_005879877_1].

Genes: BRW83_RS05075, mnmA, BRW83_RS09155